Starch and sucrose metabolism in Tsukamurella paurometabola (strain ATCC 8368 / DSM 20162 / JCM 10117 / NBRC 16120 / NCTC 13040)
Subsystem of Path2Models BMID000000140812, a genome-scale metabolic model of Tsukamurella paurometabola (strain ATCC 8368 / DSM 20162 / JCM 10117 / NBRC 16120 / NCTC 13040). It holds 28 reactions and 29 genes.
The model assigns no subsystems; reactions are grouped by the KEGG pathway of their KEGG reaction, so a group may be only a fragment of its pathway. Arrows are two-way because the pipeline did not curate directions.

1. alpha-D-Glucose 6-phosphate ketol-isomerase, EC 5.3.1.9
   beta-D-fructofuranose 6-phosphate(2-) <=> alpha-D-glucose 6-phosphate(2-)  (intracellular)
   Genes: Tpau_3338 or MetaCyc_GI2W_3375_MONOMER

2. alpha-D-Glucose 1-phosphate 1,6-phosphomutase, EC 5.4.2.10, 5.4.2.2, 5.4.2.5, 5.4.2.6, 5.4.2.8
   alpha-D-glucose 6-phosphate(2-) <=> alpha-D-glucose 1-phosphate(2-)  (intracellular)
   Genes: Tpau_3003 or MetaCyc_GI2W_3036_MONOMER

3. UTP:alpha-D-glucose-1-phosphate uridylyltransferase, EC 2.7.7.9
   H(+) + diphosphate(3-) + UDP-D-glucose(2-) <=> H(+) + UTP (3-) + alpha-D-glucose 1-phosphate(2-)  (intracellular)
   Genes: Tpau_3268

4. CTP:alpha-D-glucose-1-phosphate cytidylyltransferase, EC 2.7.7.33
   H(+) + diphosphate(3-) + CDP-D-glucose(2-) <=> H(+) + CTP(3-) + alpha-D-glucose 1-phosphate(2-)  (intracellular)
   Genes: Tpau_0068 or MetaCyc_GI2W_71_MONOMER

5. ATP:alpha-D-glucose-1-phosphate adenylyltransferase, EC 2.7.7.27
   H(+) + ATP + alpha-D-glucose 1-phosphate(2-) <=> diphosphate(3-) + ADP-D-glucose  (intracellular)
   Genes: Tpau_1175 or MetaCyc_GI2W_1183_MONOMER

6. ADP-glucose:1,4-alpha-D-glucan 4-alpha-D-glucosyltransferase, EC 2.4.1.21
   linear maltodextrin + ADP <=> ADP-D-glucose + linear maltodextrin  (intracellular)
   Genes: Tpau_1174

7. UDP-glucose:glycogen 4-alpha-D-glucosyltransferase, EC 2.4.1.11
   UDP + linear maltodextrin <=> UDP-D-glucose(2-) + linear maltodextrin  (intracellular)
   Genes: Tpau_2920

8. 1,4-alpha-D-Glucan:1,4-alpha-D-glucan 6-alpha-D-(1,4-alpha-D-glucano)-transferase, EC 2.4.1.18
   linear maltodextrin <=> starch  (intracellular)
   Genes: Tpau_1278 or Tpau_2919

9. 1,4-alpha-D-Glucan:orthophosphate alpha-D-glucosyltransferase, EC 2.4.1.1
   linear maltodextrin + alpha-D-glucose 1-phosphate(2-) <=> starch + phosphate  (intracellular)
   Genes: Tpau_3064

10. R09995
   alpha,alpha-trehalose <=> starch  (intracellular)
   Genes: Tpau_2939

11. alpha-maltose 1-phosphate:(1->4)-alpha-D-glucan 4-alpha-D-maltosyltransferase, EC 2.4.99.16
   linear maltodextrin + phosphate <=> alpha-maltose 1-phosphate + linear maltodextrin  (intracellular)
   Genes: Tpau_1279

12. 1,4-alpha-D-Glucan:1,4-alpha-D-glucan 4-alpha-D-glycosyltransferase, EC 2.4.1.25
   maltose <=> D-glucopyranose + linear maltodextrin  (intracellular)
   Genes: Tpau_1390

13. UDP-glucose:NAD+ 6-oxidoreductase, EC 1.1.1.22
   H2O + UDP-D-glucose(2-) + 2 NAD(+) <=> 3 H(+) + 2 NADH(2-) + UDP-alpha-D-glucuronate(3-)  (intracellular)
   Genes: Tpau_2984 or MetaCyc_GI2W_3016_MONOMER

14. UDPglucose:D-glucose-6-phosphate 1-alpha-D-glucosyltransferase, EC 2.4.1.15
   H(+) + UDP + alpha,alpha-trehalose 6-phosphate(2-) <=> alpha-D-glucose 6-phosphate(2-) + UDP-D-glucose(2-)  (intracellular)
   Genes: Tpau_3642 or MetaCyc_GI2W_3683_MONOMER

15. ATP:alpha-D-glucose 6-phosphotransferase, EC 2.7.1.1, 2.7.1.2
   H(+) + alpha-D-glucose 6-phosphate(2-) + ADP <=> ATP + alpha-D-glucose  (intracellular)
   Genes: Tpau_2675 or Tpau_1879

16. sucrose alpha-glucohydrolase, EC 3.2.1.20, 3.2.1.21, 3.2.1.22, 3.2.1.26, 3.2.1.48
   sucrose + H2O <=> beta-D-fructofuranose + alpha-D-glucose  (intracellular)
   Genes: Tpau_1390

17. D-Glucoside glucohydrolase, EC 3.2.1.21
   H2O + D-glucoside <=> a primary alcohol + alpha-D-glucose  (intracellular)
   Genes: Tpau_1481

18. maltose glucohydrolase, EC 3.2.1.20
   maltose + H2O <=> 2 alpha-D-glucose  (intracellular)
   Genes: Tpau_1390

19. alpha-D-Glucose 6-phosphate phosphohydrolase, EC 3.1.3.9
   H2O + alpha-D-glucose 6-phosphate(2-) <=> phosphate + alpha-D-glucose  (intracellular)
   Genes: Tpau_1879 or Tpau_2675

20. ATP:D-fructose 6-phosphotransferase, EC 2.7.1.1, 2.7.1.4
   H(+) + ADP + beta-D-fructofuranose 6-phosphate(2-) <=> beta-D-fructofuranose + ATP  (intracellular)
   Genes: Tpau_0525

21. sucrose:phosphate alpha-D-glucosyltransferase, EC 2.4.1.7
   sucrose + phosphate <=> beta-D-fructofuranose + alpha-D-glucose 1-phosphate(2-)  (intracellular)

22. 3-phospho-D-glyceroyl-phosphate:alpha-D-glucose-1-phosphate 6-phosphotransferase, EC 2.7.1.106
   H(+) + 3-phospho-D-glycerate + alpha-D-glucose 1,6-bisphosphate(4-) <=> 3-phosphonato-D-glyceroyl phosphate(4-) + alpha-D-glucose 1-phosphate(2-)  (intracellular)
   Genes: MetaCyc_GI2W_990_MONOMER

23. cellobiose glucohydrolase, EC 3.2.1.21
   H2O + cellobiose <=> 2 beta-D-glucose  (intracellular)
   Genes: Tpau_1481

24. 1,4-beta-D-Glucan glucohydrolase, EC 3.2.1.21
   H2O + Cellulose <=> beta-D-glucose + Cellulose  (intracellular)
   Genes: Tpau_1481

25. Trehalose-6-phosphate phosphohydrolase, EC 3.1.3.12
   H2O + alpha,alpha-trehalose 6-phosphate(2-) <=> alpha,alpha-trehalose + phosphate  (intracellular)
   Genes: Tpau_3643 or MetaCyc_GI2W_3684_MONOMER

26. R02780, EC 2.7.1.69
   2 H(+) + alpha,alpha-trehalose 6-phosphate(2-) + Protein histidine <=> alpha,alpha-trehalose + Protein N(pi)-phospho-L-histidine  (intracellular)
   Genes: Tpau_0797

27. Protein-N(pai)-phosphohistidine:sugar N(pai)-phosphotransferase, EC 2.7.1.69
   2 H(+) + maltose 6'-phosphate(2-) + Protein histidine <=> maltose + Protein N(pi)-phospho-L-histidine  (intracellular)
   Genes: Tpau_0797

28. beta-D-Glucose 1-phosphate 1,6-phosphomutase, EC 5.4.2.6
   beta-D-glucose 1-phosphate(2-) <=> beta-D-glucose 6-phosphate(2-)  (intracellular)